Miscellaneous in Homo sapiens
Subsystem of DrugDeletion (sysbiolux/ISB705MetabolicNetworkModeling), a genome-scale metabolic model of Homo sapiens. It holds 35 reactions and 26 genes.

1. R Group Phosphotase 1, EC 3.1.6.8
   ATP + CoA + R Total → AMP + Diphosphate + R Total Coenzyme A  (cytosol)

2. R Group Phosphotase 2
   ATP + CoA + R Total 2 Position → AMP + Diphosphate + R Total 2 Coenzyme A  (cytosol)

3. R Group Phosphotase 3
   ATP + CoA + R Total 3 Position → AMP + Diphosphate + R Total 3 Coenzyme A  (cytosol)

4. Catalase A, Peroxisomal, EC 1.11.1.6
   2 Hydrogen Peroxide → Oxygen + 2 H2O  (peroxisome)
   Genes: CAT
   Evidence: PMID 18634816, 18634817

5. Carboxylic Acid Dissociation, EC 4.2.1.1
   H2O + CO2 → H+ + Bicarbonate  (mitochondrion)
   Genes: CA5A or CA5B
   Evidence: PMID 10677517

6. Inorganic Triphosphatase, EC 3.6.1.25
   H2O + Triphosphate → H+ + Orthophosphate + Diphosphate  (cytosol)
   Evidence: PMID 14802382

7. 3-Methylbutanoyl Coenzyme A:Enzyme N6- (Dihydrolipoyl)Lysine S- (3-Methylbutanoyl)Transferase Valine, Leucine And Isoleucine Degradation, EC 2.3.1.168
   CoA + S-(3-Methylbutanoyl)-Dihydrolipoamide → Isovaleryl Coenzyme A + Dihydrolipoamide  (mitochondrion)
   Genes: DBT
   Evidence: PMID 1943690

8. 3, 4-Dihydroxymandelaldehyde:NADP+ Oxidoreductase Tyrosine Metabolism, EC 1.2.1.5
   H2O + NADP+ + 3,4-Dihydroxymandelaldehyde → 2 H+ + NADPH + 3,4-Dihydroxymandelate  (mitochondrion)
   Genes: ALDH3B1 or ALDH3A1 or ALDH3B2 or ALDH1A3
   Evidence: PMID 11790142, 12604221

9. 3-Methoxy-4-Hydroxyphenylacetaldehyde:NAD+ Oxidoreductase Tyrosine Metabolism, EC 1.2.1.5
   H2O + NAD+ + (4-Hydroxy-3-Methoxyphenyl)Acetaldehyde ⇌ 2 H+ + NADH + Homovanillate  (mitochondrion)
   Genes: ALDH3B1 or ALDH3A1 or ALDH3B2 or ALDH1A3
   Evidence: PMID 17379813, 18621017

10. 3-Methoxy-4-Hydroxyphenylacetaldehyde:NADP+ Oxidoreductase Tyrosine Metabolism, EC 1.2.1.5
   H2O + NADP+ + (4-Hydroxy-3-Methoxyphenyl)Acetaldehyde → 2 H+ + NADPH + Homovanillate  (mitochondrion)
   Genes: ALDH3B1 or ALDH3A1 or ALDH3B2 or ALDH1A3
   Evidence: PMID 1898068

11. 3-Methoxy-4-Hydroxyphenylglycolaldehyde:NAD+ Oxidoreductase Tyrosine Metabolism, EC 1.2.1.5
   H2O + NAD+ + 3-Methoxy-4-Hydroxyphenylglycolaldehyde ⇌ 2 H+ + NADH + 3-Methoxy-4-Hydroxymandelate  (mitochondrion)
   Genes: ALDH3B1 or ALDH3A1 or ALDH3B2 or ALDH1A3
   Evidence: PMID 17379813, 18621017

12. 3-Methoxy-4-Hydroxyphenylglycolaldehyde:NADP+ Oxidoreductase Tyrosine Metabolism, EC 1.2.1.5
   H2O + NADP+ + 3-Methoxy-4-Hydroxyphenylglycolaldehyde → 2 H+ + NADPH + 3-Methoxy-4-Hydroxymandelate  (mitochondrion)
   Genes: ALDH3B1 or ALDH3A1 or ALDH3B2 or ALDH1A3
   Evidence: PMID 17379813, 18621017

13. Citrate Oxaloacetate-Lyase ( (Pro-3S)-Ch2Coo- ->Acetate), EC 4.1.3.6
   Citrate → Acetate + Oxaloacetate  (mitochondrion)
   Evidence: PMID 11741334

14. Methylsterol Monooxygenase, EC 1.14.13.72
   2 Oxygen + H+ + NADPH + 14-Demethyllanosterol → 2 H2O + NADP+ + 4Alpha-Methylzymosterol-4-Carboxylate  (endoplasmic reticulum)
   Evidence: PMID 14653780, 6299366, 7430141

15. Hydroxysteroid (17-Beta) Dehydrogenase 7, EC 1.1.1.270
   3 H+ + NADP+ + 3-Keto-4-Methylzymosterol ⇌ NADPH + 4Alpha-Methylzymosterol  (endoplasmic reticulum)
   Genes: HSD17B7
   Evidence: PMID 10544267, 12732193, 12829805

16. S- (Hydroxymethyl)Glutathione Dehydrogenase, EC 1.1.1.284
   NAD+ + Hydroxymethylglutathione ⇌ H+ + NADH + S-Formylglutathionate  (cytosol)
   Genes: ADH5
   Evidence: PMID 18288723

17. Amylo-1, 6-Glucosidase, 4-Alpha-Glucanotransferase, EC 3.2.1.33
   D-Glucose + Glycogen, Structure 3 (Glycogenin-7[1,4-Glc]) → H2O + Glycogenin-G7G1  (cytosol)
   Genes: AGL
   Evidence: PMID 12133002, 4475632, 5810070

18. Amylo-1, 6-Glucosidase, 4-Alpha-Glucanotransferase, EC 2.4.1.25
   Glycogenin-G7G1 → Phosphorylase-Limit Dextrin (Glycogenin-1,6{4[1,4-Glc], 4[1,4-Glc]})  (cytosol)
   Genes: AGL
   Evidence: PMID 12133002, 4475632, 5810070

19. Acyl-CoA Oxidase, EC 1.3.3.6
   Butanoyl Coenzyme A + Ubiquinone-10 → Crotonoyl Coenzyme A + Ubiquinol-10  (mitochondrion)
   Genes: ACOX3 or ACOX1
   Evidence: PMID 17603022, 1774065, 3597357, 6240978, 7876265

20. Peroxidase, EC 1.11.1.7
   3 Hydrogen Peroxide + 2 Cyanosulfurous Acid Anion → 6 H+ + 2 H2O + 2 Sulfite + 2 Cyanate  (extracellular space)
   Genes: LPO
   Evidence: PMID 11013238

21. Thiosulfate Sulfurtransferase, EC 2.8.1.1
   Hydrogen Cyanide + Thiosulfate ⇌ H+ + Sulfite + Thiocyanate  (mitochondrion)
   Genes: TST
   Evidence: PMID 1953758, 9070219

22. Catechol O-Methyltransferase, EC 2.1.1.6
   S-Adenosyl-L-Methionine + N-Benzoylglycinate → H+ + S-Adenosyl-L-Homocysteine + O-Methylhippurate  (cytosol)
   Evidence: PMID 4436409

23. Band Membrane Protein-Methyltransferase
   S-Adenosyl-L-Methionine + Band Membrane Protein (Universal, Erythrocyte --> 2.1,3,4.1) ⇌ H+ + S-Adenosyl-L-Homocysteine + Band Membrane Protein (Methylated, Universal, Erythrocyte -> 2.1,3,4.1)  (cytosol)
   Evidence: PMID 21749716
   Note: taken from RBC model

24. Steroid 21-Monooxygenase, EC 1.14.99.10
   Oxygen + H+ + NADH + Allopregnanolone → H2O + NAD+ + 21-Hydroxyallopregnanolone  (cytosol)
   Evidence: PMID 12376740

25. Carboxypeptidase A, EC 3.4.17.1
   H2O + Kinetensin ⇌ L-Leucine + Kinetensin 1-8  (extracellular space)
   Genes: CPA1 or CPA2 or CPA6 or CPA5
   Evidence: PMID 1800960

26. Carboxypeptidase A, EC 3.4.17.1
   H2O + Neuromedin N ⇌ L-Leucine + Neuromedin N (1-4)  (extracellular space)
   Genes: CPA1 or CPA2 or CPA6 or CPA5
   Evidence: PMID 1309362

27. Glucuronosyltransferase, EC 2.4.1.17
   Uridine-5'-Diphosphate-Glucuronate + 3'-Carboxy-Alpha-Chromanol → Uridine Diphosphate + Alpha-Cehc-Glucuronide  (cytosol)
   Genes: UGT1A1
   Evidence: PMID 10191290

28. Beta-Glucuronidase, EC 3.2.1.31
   H2O + Gama-Cehc-Glucuronide ⇌ H+ + D-Glucuronate + Gama-Carboxyethyl-Hydroxychroman  (extracellular space)
   Genes: KL
   Evidence: PMID 10191290

29. Fldact, EC 3.2.1.18
   Formaldehyde + 5,6,7,8-Tetrahydrofolate → H2O + 5,10-Methylenetetrahydrofolate  (cytosol)
   Evidence: PMID 22041191
   Note: taken from adipocyte model

30. Oxalosuccinate:NADP+ Oxidoreductase (Decarboxylating) Ec:1.1.1.42
   H+ + Oxalosuccinate → 2-Oxoglutarate + CO2  (cytosol)
   Genes: IDH1
   Evidence: PMID 16489927, 9866202

31. Oxaloacetate Decarboxylase, EC 1.1.1.38, 1.1.1.40, 4.1.1.3
   H+ + Oxaloacetate → Pyruvate + CO2  (cytosol)

32. Sterol O-Acyltransferase, EC 2.3.1.26
   Cholesterol + Stearoyl Coenzyme A (N-C18:0 Coenzyme A) → CoA + Cholest-5-En-3Beta-Yl Octadecanoate  (endoplasmic reticulum)
   Genes: SOAT1 or SOAT2
   Evidence: PMID 2760547, 7822296, 9242919

33. Sterol O-Acyltransferase, EC 2.3.1.26
   Cholesterol + Linoleic Coenzyme A → CoA + Cholest-5-En-3Beta-Yl (9Z,12Z-Octadecadienoate)  (endoplasmic reticulum)
   Genes: SOAT1 or SOAT2
   Evidence: PMID 2760547, 7822296, 9242919

34. Sterol Esterase, EC 3.1.1.13
   H2O + Cholest-5-En-3Beta-Yl (9Z,12Z-Octadecadienoate) → H+ + Cholesterol + Linoleate  (endoplasmic reticulum)
   Genes: LIPA or CEL
   Evidence: PMID 11230747, 8112342

35. Sterol O-Acyltransferase, EC 2.3.1.26
   Cholesterol + Gamma-Linolenoyl Coenzyme A → CoA + Cholest-5-En-3Beta-Yl (9Z,12Z,15Z-Octadecatrienoate)  (endoplasmic reticulum)
   Genes: SOAT1 or SOAT2
   Evidence: PMID 2760547, 7822296, 9242919